A KEGG organism pathway
Organism: Escherichia coli O6:K2:H1 CFT073 (UPEC) (Prokaryotes > Bacteria > Enterobacteria > Escherichia)
Derived from the reference map by orthology, which does not show that the pathway is active here.

Reactions
Cyclohexane-1-carboxylate => trans-4-Hydroxycyclohexanecarboxylate. Cyclohexane-1-carboxylate + 2 Reduced ferredoxin + Oxygen + 2 H+ <=> trans-4-Hydroxycyclohexanecarboxylate + 2 Oxidized ferredoxin + H2O (R13327, EC 1.14.15.40). Catalysed by ferredoxin, 2Fe-2S: fdx (c3050).
3-Oxoadipyl-CoA => Succinyl-CoA + Acetyl-CoA. Succinyl-CoA + Acetyl-CoA <=> CoA + 3-Oxoadipyl-CoA (R00829, EC 2.3.1.16). Catalysed by acetyl-CoA acyltransferase: c2887, fadA (c4792).
3-Hydroxypimeloyl-CoA => 3-Oxopimeloyl-CoA. 3-Hydroxypimeloyl-CoA + NAD+ <=> 3-Oxopimeloyl-CoA + NADH + H+ (R05305, EC 1.1.1.35). Catalysed by 3-hydroxyacyl-CoA dehydrogenase / enoyl-CoA hydratase / 3-hydroxybutyryl-CoA epimerase: c2886; 3-hydroxyacyl-CoA dehydrogenase / enoyl-CoA hydratase / 3-hydroxybutyryl-CoA epimerase / enoyl-CoA isomerase: fadB (c4793).
3-Oxopimeloyl-CoA => Glutaryl-CoA. 3-Oxopimeloyl-CoA + CoA <=> Glutaryl-CoA + Acetyl-CoA (R05586, EC 2.3.1.16). Catalysed by acetyl-CoA acyltransferase: c2887, fadA.
Crotonoyl-CoA => (S)-3-Hydroxybutanoyl-CoA. (S)-3-Hydroxybutanoyl-CoA <=> Crotonoyl-CoA + H2O (R03026, EC 4.2.1.17). Catalysed by 3-hydroxyacyl-CoA dehydrogenase / enoyl-CoA hydratase / 3-hydroxybutyryl-CoA epimerase: c2886; 3-hydroxyacyl-CoA dehydrogenase / enoyl-CoA hydratase / 3-hydroxybutyryl-CoA epimerase / enoyl-CoA isomerase: fadB.
Acetoacetyl-CoA => Acetyl-CoA. 2 Acetyl-CoA <=> CoA + Acetoacetyl-CoA (R00238, EC 2.3.1.16, 2.3.1.9). Catalysed by acetyl-CoA C-acetyltransferase: atoB (c2767), yqeF (c3441); acetyl-CoA acyltransferase: c2887, fadA.

The pathway described above: Benzoate degradation - Escherichia coli O6:K2:H1 CFT073 (UPEC)
KEGG pathway ecc00362
Class: Metabolism > Xenobiotics biodegradation and metabolism
